One subsystem of 90062.4 (emmamglass/PATHGENN), a genome-scale metabolic model of Leptospira interrogans serovar Icterohaemorrhagiae: 9 reactions and 31 genes.
The model file names no subsystems; reactions are grouped by the subsystem or pathway that their identifiers have in BiGG, VMH, KEGG or MetaCyc, so a group may be only a fragment of its pathway.
Identifiers like lil:LA_1930 are KEGG genes, often of other species, which seem to stand in for this genome's matching genes.

1. Butanoyl-CoA:oxygen 2-oxidoreductase, EC 1.3.3.6, 1.3.8.1, 1.3.99.-
   Butyryl-CoA + FAD ⇌ Crotonyl-CoA + FADH2  (cytosol)
   Genes: lil:LA_1930 or lkm:EFP84_15395 or lil:LA_3363 or lic:LIC_11350 or lic:LIC_12551 or sfla:SPHFLASMR4Y_01522 or bsed:DN745_03645 or lic:LIC_13281 or lkm:EFP84_03675 or fnu:FN1424 or lil:LA_3627 or laj:A0128_11770

2. Probable Enoyl-Coa Hydratase/Isomerase, EC 4.2.1.-, 4.2.1.17, 4.2.1.55
   H2O + Crotonyl-CoA ⇌ (S)-3-Hydroxybutyryl-CoA  (cytosol)
   Genes: lie:LIF_A2699 or lis:LIL_10573 or lil:LA_1032 or lic:LIC_12495 or lie:LIF_A1847

3. Long-Chain-3-Hydroxyacyl-Coa Dehydrogenase, EC 1.1.1.211, 1.1.1.35
   NAD + (S)-3-Hydroxybutyryl-CoA ⇌ NADH + H+ + Acetoacetyl-CoA  (cytosol)
   Genes: vcp:H9L18_12175

4. Acetyl-Coa C-Acyltransferase, Putative / 3-Ketoacyl-Coa Thiolase, Putative, EC 2.3.1.9
   2 Acetyl-CoA ⇌ Acetoacetyl-CoA + CoA  (cytosol)
   Genes: lil:LA_0457 or lil:LA_4139 or lis:LIL_12660 or lil:LA_0828

5. Lauroyl-CoA:(acceptor) 2,3-oxidoreductase, EC 1.3.3.6, 1.3.99.-, 1.3.99.13
   (2E)-Dodecenoyl-CoA + FADH2 → Lauroyl-CoA + FAD  (cytosol)
   Genes: lil:LA_1930 or lkm:EFP84_15395 or lil:LA_3363 or lic:LIC_11350 or lic:LIC_12551 or sfla:SPHFLASMR4Y_01522 or bsed:DN745_03645 or lic:LIC_13281 or lkm:EFP84_03675 or lil:LA_3627 or laj:A0128_11770

6. Octanoyl-CoA:oxygen 2-oxidoreductase, EC 1.3.3.6, 1.3.99.-, 1.3.99.13
   (2E)-Octenoyl-CoA + FADH2 → Octanoyl-CoA + FAD  (cytosol)
   Genes: lil:LA_1930 or lkm:EFP84_15395 or lil:LA_3363 or lic:LIC_11350 or lic:LIC_12551 or sfla:SPHFLASMR4Y_01522 or bsed:DN745_03645 or lic:LIC_13281 or lkm:EFP84_03675 or lil:LA_3627 or laj:A0128_11770

7. Decanoyl-CoA:(acceptor) 2,3-oxidoreductase, EC 1.3.3.6, 1.3.99.-, 1.3.99.13
   (2E)-Decenoyl-CoA + FADH2 → Decanoyl-CoA + FAD  (cytosol)
   Genes: lil:LA_1930 or lkm:EFP84_15395 or lil:LA_3363 or lic:LIC_11350 or lic:LIC_12551 or sfla:SPHFLASMR4Y_01522 or bsed:DN745_03645 or lic:LIC_13281 or lkm:EFP84_03675 or lil:LA_3627 or laj:A0128_11770

8. primary_alcohol:NAD+ oxidoreductase, EC 1.1.1.1, 1.1.1.71
   1-Alcohol + NAD ⇌ RCHO + NADH + H+  (cytosol)
   Genes: tpe:Tpen_1516 or bxe:Bxe_C1266 or lil:LA_3354 or lic:LIC_11357 or ecas:ECBG_00902 or lil:LA_0325 or lic:LIC_11586

9. Aldehyde:NAD+ oxidoreductase, EC 1.2.1.3, 1.2.1.5
   H2O + NAD + RCHO ⇌ Fatty acid + NADH + 2 H+  (cytosol)
   Genes: lic:LIC_12761 or sld:T261_0279

Subsystem: Fatty Acid Degradation